Pantothenate and CoA biosynthesis in Clostridium acidurici (strain ATCC 7906 / DSM 604 / KCTC 5404 / 9a)
Subsystem of Path2Models BMID000000142559, a genome-scale metabolic model of Clostridium acidurici (strain ATCC 7906 / DSM 604 / KCTC 5404 / 9a). It holds 17 reactions and 14 genes.
The model assigns no subsystems; reactions are grouped by the KEGG pathway of their KEGG reaction, so a group may be only a fragment of its pathway. Arrows are two-way because the pipeline did not curate directions.

reaction | equation | compartment | EC | gene rule | PMID
MNXR392_i: pyruvate:pyruvate acetaldehydetransferase (decarboxylating) | H(+) + 2 pyruvate <-> CO(2) + 2-acetyllactate | intracellular | 2.2.1.6, 4.1.3.18 | Curi_c12160 or Curi_c12170 or Curi_c12360 | -
MNXR3145_i: 2,3-Dihydroxy-3-methylbutanoate:NADP+ oxidoreductase (isomerizing) | H(+) + 2-acetyllactate + NADPH <-> NADP(+) + 2,3-dihydroxy-3-methylbutanoate | intracellular | 1.1.1.86 | Curi_c12340 | -
MNXR1535_i: 2,3-Dihydroxy-3-methylbutanoate hydro-lyase | 2,3-dihydroxy-3-methylbutanoate <-> H2O + 3-methyl-2-oxobutanoate | intracellular | 4.2.1.9 | Curi_c12350 | -
MNXR32586_i: L-Valine:2-oxoglutarate aminotransferase | 3-methyl-2-oxobutanoate + L-glutamate <-> L-valine zwitterion + 2-oxoglutarate | intracellular | 2.6.1.42, 2.6.1.6 | Curi_c05890 or Curi_c26700 | -
MNXR3626_i: 5,10-Methylenetetrahydrofolate:3-methyl-2-oxobutanoate hydroxymethyltransferase | (6R)-5,10-methylenetetrahydrofolate + H2O + 3-methyl-2-oxobutanoate <-> (6S)-5,6,7,8-tetrahydrofolate + 2-dehydropantoate | intracellular | 2.1.2.11 | Curi_c25860 | -
MNXR855_i: L-aspartate 1-carboxy-lyase (beta-alanine-forming) | H(+) + L-aspartate(1-) <-> CO(2) + beta-alanine zwitterion | intracellular | 4.1.1.11, 4.1.1.15 | Curi_c25840 | -
MNXR4088_i: (R)-Pantoate:beta-alanine ligase (AMP-forming) | H(+) + diphosphate(3-) + AMP + (R)-pantothenate <-> beta-alanine zwitterion + ATP + (R)-pantoate | intracellular | 6.3.2.1 | Curi_c25850 | -
MNXR6078_i: Pantothenate amidohydrolase | H2O + (R)-pantothenate <-> beta-alanine zwitterion + (R)-pantoate | intracellular | 3.5.1.22 | Curi_c25850 | -
MNXR4382_i: N-[(R)-4'-Phosphopantothenoyl]-L-cysteine carboxy-lyase | H(+) + N-[(R)-4-phosphonatopantothenoyl]-L-cysteinate <-> CO(2) + D-pantetheine 4'-phosphate | intracellular | 4.1.1.36 | Curi_c16870 | -
MNXR5843_i: ATP:pantothenate 4'-phosphotransferase | H(+) + D-pantetheine 4'-phosphate + ADP <-> pantetheine + ATP | intracellular | 2.7.1.33, 2.7.1.34 | Curi_c23640 | -
MNXR4514_i: ATP:pantetheine-4'-phosphate adenylyltransferase | H(+) + ATP + D-pantetheine 4'-phosphate <-> diphosphate(3-) + 3'-dephospho-CoA(2-) | intracellular | 2.7.7.3 | Curi_c16620 | -
MNXR1772_i: ATP:dephospho-CoA 3'-phosphotransferase | H(+) + CoA + ADP <-> ATP + 3'-dephospho-CoA(2-) | intracellular | 2.7.1.24 | Curi_c09900 | -
MNXR1773_i: Dephospho-CoA nucleotidohydrolase | H2O + 3'-dephospho-CoA(2-) <-> 2 H(+) + AMP + D-pantetheine 4'-phosphate | intracellular | 3.6.1.9 | Curi_c16620 | -
MNXR4401_i: (R)-4'-Phosphopantothenate:L-cysteine ligase | H(+) + diphosphate(3-) + AMP + N-[(R)-4-phosphonatopantothenoyl]-L-cysteinate <-> ATP + (R)-4'-phosphopantothenate + L-cysteine zwitterion | intracellular | 6.3.2.5 | Curi_c16870 | -
MNXR4400_i: (R)-4'-Phosphopantothenate:L-cysteine ligase | (R)-4'-phosphopantothenate + L-cysteine zwitterion + CTP(3-) <-> H(+) + diphosphate(3-) + CMP + N-[(R)-4-phosphonatopantothenoyl]-L-cysteinate | intracellular | 6.3.2.5 | Curi_c16870 | -
MNXR15661_i: ATP:pantothenate 4'-phosphotransferase | H(+) + N-[(R)-4-phosphonatopantothenoyl]-L-cysteinate + ADP <-> ATP + N-[(R)-pantothenoyl]-L-cysteinate | intracellular | 2.7.1.33 | Curi_c23640 | -
MNXR4362_i: ATP:pantothenate 4'-phosphotransferase | H(+) + (R)-4'-phosphopantothenate + ADP <-> ATP + (R)-pantothenate | intracellular | 2.7.1.33 | Curi_c23640 | -